One subsystem of 1319815.3 (emmamglass/ProbioticsAndWomensHealth), a genome-scale metabolic model of Cetobacterium somerae ATCC BAA-474: 3 reactions and 5 genes.
The model file names no subsystems; reactions are grouped by the subsystem or pathway that their identifiers have in BiGG, VMH, KEGG or MetaCyc, so a group may be only a fragment of its pathway.
The model names genes by KEGG entries, such as kphy:AOZ06_24390. These are probably homologs, not this organism's own genes.

reaction | equation | compartment | EC | gene rule | PMID
4-isopropenyl-7-methyloxepan-2-one lactonohydrolase | (4S,7R)-4-Isopropenyl-7-methyl-2-oxo-oxepanone + H2O → (3S)-6-Hydroxy-3-isopropenyl-heptanoate + H+ | cytosol | 3.1.1.83 | kphy:AOZ06_24390 or caf:AL524_12985 or lmoi:VV02_08280 | -
Perillyl-alcohol:NAD+ oxidoreductase | Perillyl alcohol + NAD ⇌ Perillaldehyde + NADH + H+ | cytosol | 1.1.1.144 | ag:AAC25032 | -
Aldehyde:NAD+ oxidoreductase | H2O + NAD + Perillaldehyde ⇌ Perillic acid + NADH + 2 H+ | cytosol | 1.2.1.3 | tme:Tmel_1830 | -

Genes: kphy:AOZ06_24390, caf:AL524_12985, lmoi:VV02_08280, ag:AAC25032, tme:Tmel_1830

Subsystem: Limonene and pinene degradation